unknown_taxon_SEED_model (freiburgermsu/CommScores): Glycolysis / Gluconeogenesis
Organism: an organism or community that the file does not name
20 reactions and 65 genes.
The model file names no subsystems; reactions are grouped by the subsystem or pathway that their identifiers have in BiGG, VMH, KEGG or MetaCyc, so a group may be only a fragment of its pathway.

reaction | equation | compartment | EC | gene rule | PMID
rxn00247_c0: ATP oxaloacetate carboxy lyase transphosphorylatingphosphoenolpyruvate forming | ATP + Oxaloacetate => ADP + CO2 + Phosphoenolpyruvate | cytosol | 4.1.1.49 | KA_S6_assembly.RAST.CDS.3297 or KA_S6_assembly.RAST.CDS.3297_mRNA | -
rxn00148_c0: ATP pyruvate 2 O phosphotransferase | ADP + Phosphoenolpyruvate + H+ => ATP + Pyruvate | cytosol | 2.7.1.40 | KA_S6_assembly.RAST.CDS.1027 or KA_S6_assembly.RAST.CDS.1027_mRNA or KA_S6_assembly.RAST.CDS.1272 or KA_S6_assembly.RAST.CDS.1272_mRNA | -
rxn00499_c0: (S)-Lactate:NAD+ oxidoreductase | NAD + L-Lactate <=> NADH + Pyruvate + H+ | cytosol | 1.1.1.27 | (KA_S6_assembly.RAST.CDS.3102 or KA_S6_assembly.RAST.CDS.3102_mRNA) or KA_S6_assembly.RAST.CDS.3102 | -
rxn00011_c0: pyruvate thiamin diphosphate acetaldehydetransferase decarboxylating | Pyruvate + TPP + H+ => CO2 + 2-Hydroxyethyl-ThPP | cytosol | 1.2.4.1, 2.2.1.6, 4.1.1.1 | ((KA_S6_assembly.RAST.CDS.2535 or KA_S6_assembly.RAST.CDS.2535_mRNA) and KA_S6_assembly.RAST.CDS.4089) or (KA_S6_assembly.RAST.CDS.2497 or KA_S6_assembly.RAST.CDS.2497_mRNA or KA_S6_assembly.RAST.CDS.4012 or KA_S6_assembly.RAST.CDS.4012_mRNA or KA_S6_assembly.RAST.CDS.4210 or KA_S6_assembly.RAST.CDS.4210_mRNA) or (KA_S6_assembly.RAST.CDS.2496 or KA_S6_assembly.RAST.CDS.2496_mRNA or KA_S6_assembly.RAST.CDS.4011 or KA_S6_assembly.RAST.CDS.4011_mRNA or KA_S6_assembly.RAST.CDS.4209 or KA_S6_assembly.RAST.CDS.4209_mRNA) | -
rxn02342_c0: 2-(alpha-Hydroxyethyl)thiamine diphosphate:lipoamide | Lipoamide + 2-Hydroxyethyl-ThPP => TPP + S-Acetyldihydrolipoamide | cytosol | 1.2.4.1 | KA_S6_assembly.RAST.CDS.2535 or KA_S6_assembly.RAST.CDS.2535_mRNA | -
rxn01871_c0: acetyl-CoA:enzyme N6-(dihydrolipoyl)lysine S-acetyltransferase | CoA + S-Acetyldihydrolipoamide => Acetyl-CoA + Dihydrolipoamide | cytosol | 2.3.1.12 | KA_S6_assembly.RAST.CDS.2536 or KA_S6_assembly.RAST.CDS.2536_mRNA | -
rxn00544_c0: rxn00544 | 2-Hydroxyethyl-ThPP => TPP + Acetaldehyde | cytosol | 4.1.1.1 | KA_S6_assembly.RAST.CDS.4089 | -
rxn00506_c0: Acetaldehyde:NAD+ oxidoreductase | H2O + NAD + Acetaldehyde => NADH + Acetate + 2 H+ | cytosol | 1.2.1.3, 1.2.1.5 | KA_S6_assembly.RAST.CDS.2133 or KA_S6_assembly.RAST.CDS.2133_mRNA or KA_S6_assembly.RAST.CDS.3114 or KA_S6_assembly.RAST.CDS.3114_mRNA | -
rxn00175_c0: Acetate:CoA ligase (AMP-forming) | ATP + CoA + Acetate => PPi + AMP + Acetyl-CoA + H+ | cytosol | 6.2.1.1 | KA_S6_assembly.RAST.CDS.3782 or KA_S6_assembly.RAST.CDS.3782_mRNA | -
rxn00543_c0: Ethanol:NAD+ oxidoreductase | NAD + Ethanol <=> NADH + H+ + Acetaldehyde | cytosol | 1.1.1.1, 1.1.1.71 | KA_S6_assembly.RAST.CDS.1210 or KA_S6_assembly.RAST.CDS.1544 or KA_S6_assembly.RAST.CDS.1544_mRNA or KA_S6_assembly.RAST.CDS.1548 or KA_S6_assembly.RAST.CDS.1548_mRNA or KA_S6_assembly.RAST.CDS.2343 | -
rxn00507_c0: Acetaldehyde:NADP+ oxidoreductase | H2O + NADP + Acetaldehyde => NADPH + Acetate + 2 H+ | cytosol | 1.2.1.3, 1.2.1.4, 1.2.1.5 | (KA_S6_assembly.RAST.CDS.2154 or KA_S6_assembly.RAST.CDS.2154_mRNA) and (KA_S6_assembly.RAST.CDS.412 or KA_S6_assembly.RAST.CDS.412_mRNA) | -
rxn00459_c0: 2 phospho D glycerate hydro lyase phosphoenolpyruvate forming | 2-Phospho-D-glycerate <=> H2O + Phosphoenolpyruvate | cytosol | 4.2.1.11 | KA_S6_assembly.RAST.CDS.1965 or KA_S6_assembly.RAST.CDS.1965_mRNA | -
rxn00781_c0: D-Glyceraldehyde-3-phosphate:NAD+ oxidoreductase(phosphorylating) | NAD + Phosphate + Glyceraldehyde3-phosphate <=> NADH + H+ + 1,3-Bisphospho-D-glycerate | cytosol | 1.2.1.12, 1.2.1.59 | KA_S6_assembly.RAST.CDS.1147 or KA_S6_assembly.RAST.CDS.1147_mRNA or KA_S6_assembly.RAST.CDS.1653 or KA_S6_assembly.RAST.CDS.1653_mRNA or KA_S6_assembly.RAST.CDS.2968 or KA_S6_assembly.RAST.CDS.2968_mRNA | -
rxn01100_c0: ATP:3-phospho-D-glycerate 1-phosphotransferase | ATP + 3-Phosphoglycerate <=> ADP + 1,3-Bisphospho-D-glycerate | cytosol | 2.7.2.3 | KA_S6_assembly.RAST.CDS.2074 or KA_S6_assembly.RAST.CDS.2074_mRNA | -
rxn00747_c0: D glyceraldehyde 3 phosphate aldose ketose isomerase | Glyceraldehyde3-phosphate <=> Glycerone-phosphate | cytosol | 5.3.1.1 | KA_S6_assembly.RAST.CDS.3054 or KA_S6_assembly.RAST.CDS.3054_mRNA | -
rxn01106_c0: 2-Phospho-D-glycerate 2,3-phosphomutase | 2-Phospho-D-glycerate <=> 3-Phosphoglycerate | cytosol | 5.4.2.1, 5.4.2.11, 5.4.2.12 | (KA_S6_assembly.RAST.CDS.103 or KA_S6_assembly.RAST.CDS.103_mRNA or KA_S6_assembly.RAST.CDS.2419 or KA_S6_assembly.RAST.CDS.2419_mRNA) or (KA_S6_assembly.RAST.CDS.103 or KA_S6_assembly.RAST.CDS.2419) or (KA_S6_assembly.RAST.CDS.3094 or KA_S6_assembly.RAST.CDS.3094_mRNA) | -
rxn00704_c0: alpha-D-Glucose 1-phosphate 1,6-phosphomutase | D-glucose-6-phosphate => Glucose-1-phosphate | cytosol | 5.4.2.2, 5.4.2.5 | KA_S6_assembly.RAST.CDS.152 or KA_S6_assembly.RAST.CDS.152_mRNA | -
rxn01171_c0: D glucose 1 epimerase | D-Glucose <=> beta-D-Glucose | cytosol | 5.1.3.3 | KA_S6_assembly.RAST.CDS.102 or KA_S6_assembly.RAST.CDS.102_mRNA | -
rxn15249_c0: ATP:alpha-D-glucose 6-phosphotransferase | ATP + ALPHA-D-GLUCOSE <=> ADP + H+ + 6-O-phosphonato-alpha-D-glucopyranose | cytosol | 2.7.1.1, 2.7.1.2 | KA_S6_assembly.RAST.CDS.4087 or KA_S6_assembly.RAST.CDS.4087_mRNA | -
rxn20583_c0: phosphoglucose mutase | 6-O-phosphonato-alpha-D-glucopyranose => Glucose-1-phosphate | cytosol | 5.4.2.2 | KA_S6_assembly.RAST.CDS.152 or KA_S6_assembly.RAST.CDS.152_mRNA | -